One subsystem of Zea_mays_SEED_model (pascalschlaepferprivate/fba_model_tests), a genome-scale metabolic model of an organism or community that the file does not name: 14 reactions.
The model file names no subsystems; reactions are grouped by the subsystem or pathway that their identifiers have in BiGG, VMH, KEGG or MetaCyc, so a group may be only a fragment of its pathway.

1. 5,6,7,8-Tetrahydrofolate:NADP+ oxidoreductase, EC 1.5.1.3
   NADP + Tetrahydrofolate ⇌ NADPH + H+ + Dihydrofolate  (cytosol_0)
   Genes: unknown gene

2. 5,6,7,8-Tetrahydrofolate:NADP+ oxidoreductase, EC 1.5.1.3
   NADP + Tetrahydrofolate ⇌ NADPH + H+ + Dihydrofolate  (mitochondria_0)
   Genes: unknown gene

3. Formate:tetrahydrofolate ligase (ADP-forming), EC 6.3.4.3
   ATP + Formate + Tetrahydrofolate ⇌ ADP + Phosphate + 10-Formyltetrahydrofolate  (cytosol_0)
   Genes: unknown gene

4. 5,10-Methenyltetrahydrofolate 5-hydrolase(decyclizing), EC 3.5.4.9
   H2O + 5-10-Methenyltetrahydrofolate ⇌ H+ + 10-Formyltetrahydrofolate  (cytosol_0)
   Genes: unknown gene

5. 5,10-methylenetetrahydrofolate:NADP+ oxidoreductase, EC 1.5.1.5
   NADP + 5-10-Methylenetetrahydrofolate ⇌ NADPH + 5-10-Methenyltetrahydrofolate  (stroma_0)
   Genes: unknown gene

6. 5,10-Methenyltetrahydrofolate 5-hydrolase(decyclizing), EC 3.5.4.9
   H2O + 5-10-Methenyltetrahydrofolate ⇌ H+ + 10-Formyltetrahydrofolate  (stroma_0)
   Genes: unknown gene

7. S Aminomethyldihydrolipoylprotein 6S tetrahydrofolate aminomethyltransferase ammonia forming d0, EC 2.1.2.10
   H2O + 5-10-Methenyltetrahydrofolate ⇌ H+ + 5-Formyltetrahydrofolate  (stroma_0)
   Genes: unknown gene

8. 5,10-methylenetetrahydrofolate:NADP+ oxidoreductase, EC 1.5.1.5
   NADP + 5-10-Methylenetetrahydrofolate ⇌ NADPH + 5-10-Methenyltetrahydrofolate  (mitochondria_0)
   Genes: unknown gene

9. 5,10-Methenyltetrahydrofolate 5-hydrolase(decyclizing), EC 3.5.4.9
   H2O + 5-10-Methenyltetrahydrofolate ⇌ H+ + 10-Formyltetrahydrofolate  (mitochondria_0)
   Genes: unknown gene

10. S Aminomethyldihydrolipoylprotein 6S tetrahydrofolate aminomethyltransferase ammonia forming m0, EC 2.1.2.10
   H2O + 5-10-Methenyltetrahydrofolate ⇌ H+ + 5-Formyltetrahydrofolate  (mitochondria_0)
   Genes: unknown gene

11. 5-Formyltetrahydrofolate cyclo-ligase (ADP-forming), EC 6.3.3.2
   ATP + 5-Formyltetrahydrofolate → ADP + Phosphate + 5-10-Methenyltetrahydrofolate  (mitochondria_0)
   Genes: unknown gene

12. 5-methyltetrahydrofolate:NAD+ oxidoreductase, EC 1.5.1.20
   NAD + 5-Methyltetrahydrofolate ⇌ NADH + H+ + 5-10-Methylenetetrahydrofolate  (cytosol_0)
   Genes: unknown gene

13. 5,10-methylenetetrahydrofolate:NADP+ oxidoreductase, EC 1.5.1.5
   NADP + 5-10-Methylenetetrahydrofolate ⇌ NADPH + 5-10-Methenyltetrahydrofolate  (cytosol_0)
   Genes: unknown gene

14. S Aminomethyldihydrolipoylprotein 6S tetrahydrofolate aminomethyltransferase ammonia forming, EC 2.1.2.10
   H2O + 5-10-Methenyltetrahydrofolate ⇌ H+ + 5-Formyltetrahydrofolate  (cytosol_0)
   Genes: unknown gene

Subsystem: One carbon pool by folate